One subsystem of output_pathwaytools_sf301 (PaulineGHG/aucomana), a genome-scale metabolic model of an organism or community that the file does not name: 3 reactions and 2 genes.

reaction | equation | compartment | EC | gene rule | PMID
1-deoxyxylulose-5-phosphate synthase; flavoprotein | H+ + pyruvate + D-glyceraldehyde 3-phosphate -> 1-deoxy-D-xylulose 5-phosphate + CO2 | cytosol | - | SF0357 | -
LytB protein | (E)-4-hydroxy-3-methylbut-2-en-1-yl diphosphate + 2 a reduced ferredoxin [iron-sulfur] cluster + 2 H+ -> isopentenyl diphosphate + 2 an oxidized ferredoxin [iron-sulfur] cluster + H2O | cytosol | - | SF0026 | -
LytB protein | (E)-4-hydroxy-3-methylbut-2-en-1-yl diphosphate + 2 a reduced ferredoxin [iron-sulfur] cluster + 2 H+ -> prenyl diphosphate + 2 an oxidized ferredoxin [iron-sulfur] cluster + H2O | cytosol | - | SF0026 | -

Subsystem: methylerythritol phosphate pathway I